One subsystem of AGORA2 Clostridioides difficile 6503, a genome-scale metabolic model of Clostridioides difficile 6503, version 2.01: 11 reactions and 12 genes.

1. adenylsuccinate lyase, EC 4.3.2.2
   N6-(1,2-Dicarboxyethyl)-AMP <=> AMP + Fumarate  (cytosol)
   Genes: (CDF6503_RS0105905 or WP_009889111.1) or (CDF6503_RS0105905 or WP_009889111.1)

2. adenylosuccinate lyase, EC 4.3.2.2
   (S)-2-[5-Amino-1-(5-phospho-D-ribosyl)imidazole-4-carboxamido]succinate <=> 5-Amino-1-(5-Phospho-D-ribosyl)imidazole-4-carboxamide + Fumarate  (cytosol)
   Genes: (CDF6503_RS0105905 or WP_009889111.1) or (CDF6503_RS0105905 or WP_009889111.1)

3. Phosphoribosylaminoimidazolecarboxamide Formyltransferase, EC 2.1.2.3
   10-Formyltetrahydrofolate + 5-Amino-1-(5-Phospho-D-ribosyl)imidazole-4-carboxamide <=> 5-Formamido-1-(5-phospho-D-ribosyl)imidazole-4-carboxamide + 5,6,7,8-Tetrahydrofolate  (cytosol)
   Genes: 691160.5.2296_12.peg or 691160.5.3807_12.peg

4. IMP Cyclohydrolase, EC 2.1.2.3, 3.5.4.10
   H2O + IMP <=> 5-Formamido-1-(5-phospho-D-ribosyl)imidazole-4-carboxamide  (cytosol)
   Genes: 691160.5.2296_12.peg

5. Glutamine Phosphoribosyldiphosphate Amidotransferase, EC 2.4.2.14
   L-glutamine + H2O + 5-Phospho-alpha-D-ribose 1-diphosphate => L-glutamate + Diphosphate + 5-Phospho-beta-D-ribosylamine  (cytosol)
   Genes: 691160.5.2293.peg

6. phosphoribosylglycinamide synthetase, EC 6.3.4.13
   ATP + Glycine + 5-Phospho-beta-D-ribosylamine => ADP + N1-(5-Phospho-D-ribosyl)glycinamide + H+ + phosphate  (cytosol)
   Genes: 691160.5.2297.peg

7. phosphoribosylglycinamide formyltransferase, irreversible, EC 2.1.2.2
   10-Formyltetrahydrofolate + N1-(5-Phospho-D-ribosyl)glycinamide => N2-Formyl-N1-(5-phospho-D-ribosyl)glycinamide + H+ + 5,6,7,8-Tetrahydrofolate  (cytosol)
   Genes: 691160.5.2295_3.peg

8. Phosphoribosylformylglycinamidine Synthase, EC 6.3.5.3
   ATP + N2-Formyl-N1-(5-phospho-D-ribosyl)glycinamide + L-glutamine + H2O => ADP + 2-(Formamido)-N1-(5-phospho-D-ribosyl)acetamidine + L-glutamate + H+ + phosphate  (cytosol)
   Genes: 691160.5.1406_5_6.peg or 691160.5.1406_5_6.peg

9. phosphoribosylaminoimidazole synthase, EC 6.3.3.1
   ATP + 2-(Formamido)-N1-(5-phospho-D-ribosyl)acetamidine => ADP + 5-amino-1-(5-phospho-D-ribosyl)imidazole + 2 H+ + phosphate  (cytosol)
   Genes: 691160.5.2294_8.peg

10. Phosphoribosylaminoimidazole carboxylase, EC 4.1.1.21
   5-amino-1-(5-phospho-D-ribosyl)imidazole + ATP + Bicarbonate => 5-amino-1-(5-phospho-D-ribosyl)imidazole-4-carboxylate + ADP + H+ + phosphate  (cytosol)
   Genes: 691160.5.2291_22.peg

11. phosphoribosylaminoimidazolesuccinocarboxamide synthase, EC 6.3.2.6
   5-amino-1-(5-phospho-D-ribosyl)imidazole-4-carboxylate + L-aspartate + ATP => (S)-2-[5-Amino-1-(5-phospho-D-ribosyl)imidazole-4-carboxamido]succinate + ADP + H+ + phosphate  (cytosol)
   Genes: 691160.5.1718_10.peg or 691160.5.2292_10.peg

Genes: CDF6503_RS0105905, WP_009889111.1, 691160.5.2296_12.peg, 691160.5.3807_12.peg, 691160.5.2291_22.peg, 691160.5.2295_3.peg, 691160.5.2293.peg, 691160.5.2297.peg, 691160.5.2294_8.peg, 691160.5.1718_10.peg, 691160.5.2292_10.peg, 691160.5.1406_5_6.peg

Subsystem: Purine synthesis